L-proline degradation II (reductive Stickland reaction) in an organism or community that the file does not name
Subsystem of CH (cumbof/muODE), a genome-scale metabolic model of an organism or community that the file does not name. It holds 3 reactions and 2 genes.

reaction | equation | compartment | EC | gene rule | PMID
proline racemase | L-Proline ⇌ D-Proline | cytosol | 5.1.1.4 | CP036523_1_487 | -
5-Aminopentanoate:lipoate oxidoreductase (cyclizing) | D-Proline + Dihydrolipoate → 5-Aminopentanoate + Lipoate | cytosol | 1.21.4.1 | CP036523_1_481 | -
5-Aminopentanoate:lipoate oxidoreductase (cyclizing) | D-Proline + Dihydrolipoate → 5-Aminopentanoate + (R)-Lipoic acid | cytosol | 1.21.4.1 | CP036523_1_481 | -

Genes: CP036523_1_487, CP036523_1_481